Bacillus_subtilis_subsp._subtilis_str._168_SEED_model (yw595/SEED): Arginine and proline metabolism
Organism: Bacillus subtilis subsp. subtilis str. 168
24 reactions and 31 genes.
The model file names no subsystems; reactions are grouped by the subsystem or pathway that their identifiers have in BiGG, VMH, KEGG or MetaCyc, so a group may be only a fragment of its pathway.

- L-Arginine + H+ => CO2 + Agmatine in the cytosol. L-Arginine carboxy-lyase (EC 4.1.1.19), encoded by (peg.1465) or (peg.27).
- H2O + Agmatine <=> Urea + Putrescine in the cytosol. Agmatine amidinohydrolase (EC 3.5.3.11), encoded by peg.3755.
- H2O + L-Arginine <=> Ornithine + Urea in the cytosol. L-Arginine amidinohydrolase (EC 3.5.3.1), encoded by peg.4038.
- 2-Oxoglutarate + Ornithine <=> L-Glutamate + L-Glutamate5-semialdehyde in the cytosol. L-Ornithine:2-oxo-acid aminotransferase (EC 2.6.1.13), encoded by peg.4040.
- ATP + L-Glutamate + H+ <=> ADP + L-Glutamyl 5-phosphate in the cytosol. ATP:L-glutamate 5-phosphotransferase (EC 2.7.2.11), encoded by (peg.1314) or (peg.1851).
- NADPH + L-Glutamyl 5-phosphate => NADP + Phosphate + L-Glutamate5-semialdehyde in the cytosol. L-Glutamate-5-semialdehyde:NADP+ 5-oxidoreductase (phosphorylationg) (EC 1.2.1.41), encoded by peg.1315.
- H2O + NAD + L-Glutamate5-semialdehyde <=> NADH + L-Glutamate + 2 H+ in the cytosol. L-Glutamate 5-semialdehyde:NAD+ oxidoreductase (EC 1.5.1.12), encoded by (peg.3784) or (peg.322).
- 2-Oxoglutarate + N-Acetylornithine <=> L-Glutamate + 2-Acetamido-5-oxopentanoate in the cytosol. N2-Acetyl-L-ornithine:2-oxoglutarate aminotransferase (EC 2.6.1.11), encoded by peg.1123.
- Acetyl-CoA + L-Glutamate => CoA + H+ + N-Acetyl-L-glutamate in the cytosol. Acetyl-CoA:L-glutamate N-acetyltransferase (EC 2.3.1.1), encoded by peg.1121.
- L-Glutamate + N-Acetylornithine <=> Ornithine + N-Acetyl-L-glutamate in the cytosol. N2-Acetyl-L-ornithine:L-glutamate N-acetyltransferase (EC 2.3.1.35), encoded by peg.1121.
- Ornithine + Carbamoylphosphate => Phosphate + 2 H+ + Citrulline in the cytosol. Carbamoyl-phosphate:L-ornithine carbamoyltransferase (EC 2.1.3.3), encoded by peg.1126.
- H2O + N-Acetylornithine <=> Acetate + Ornithine in the cytosol. N2-Acetyl-L-ornithine amidohydrolase (EC 3.5.1.16), encoded by (peg.1975) or (peg.1537) or (peg.1007).
- ATP + H+ + N-Acetyl-L-glutamate <=> ADP + n-acetylglutamyl-phosphate in the cytosol. ATP:N-acetyl-L-glutamate 5-phosphotransferase (EC 2.7.2.8), encoded by peg.1122.
- NADPH + n-acetylglutamyl-phosphate => NADP + Phosphate + 2-Acetamido-5-oxopentanoate in the cytosol. N-Acetyl-L-glutamate-5-semialdehyde:NADP+ 5-oxidoreductase (EC 1.2.1.38), encoded by peg.1120.
- L-Glutamate5-semialdehyde => H2O + H+ + 1-Pyrroline-5-carboxylate in the cytosol. L-glutamate 5-semialdehyde dehydratase (spontaneous), spontaneous (no gene).
- NAD + L-Proline <=> NADH + H+ + 1-Pyrroline-5-carboxylate in the cytosol. L-Proline:NAD+ 5-oxidoreductase (EC 1.5.1.2), encoded by (peg.1293) or (peg.1852) or (peg.2385) or (peg.321).
- FAD + L-Proline <=> FADH2 + 1-Pyrroline-5-carboxylate in the cytosol. Proline dehydrogenase (EC 1.5.99.8), encoded by peg.3290.
- NADP + L-Proline <=> NADPH + H+ + 1-Pyrroline-5-carboxylate in the cytosol. L-Proline:NADP+ 5-oxidoreductase (EC 1.5.1.2), encoded by (peg.1293) or (peg.1852) or (peg.2385).
- 2 H2O + NAD + 3-Hydroxy-L-1-pyrroline-5-carboxylate <=> NADH + H+ + 4-Hydroxy-L-glutamate in the cytosol. L-1-Pyrroline-3-hydroxy-5-carboxylate:NAD+ oxidoreductase (EC 1.5.1.12), encoded by (peg.3784) or (peg.322).
- NADH + 2 H+ + 4-Hydroxy-L-glutamate <=> H2O + NAD + L-4-Hydroxyglutamatesemialdehyde in the cytosol. L-erythro-4-Hydroxyglutamate:NAD+ oxidoreductase (EC 1.5.1.12), encoded by (peg.3784) or (peg.322).
- H2O + 3 H+ + Allophanate => 2 CO2 + 2 NH3 in the cytosol. Urea-1-carboxylate amidohydrolase (EC 3.5.1.54), encoded by peg.409.
- H2O + 4-Guanidinobutanamide => NH3 + 4-Guanidinobutanoate in the cytosol. 4-Guanidinobutanamide amidohydrolase (EC 3.5.1.4), encoded by peg.1359.
- H2O + NAD + 4-Aminobutanal <=> NADH + 2 H+ + GABA in the cytosol. 4-aminobutanal:NAD+ 1-oxidoreductase (EC 1.2.1.3), encoded by (peg.735) or (peg.3801) or (peg.3991) or (peg.3888) or (peg.1936).
- ATP + L-Arginine <=> ADP + H+ + Phosphoarginine in the cytosol. ATP:L-arginine N-phosphotransferase (EC 2.7.3.3), encoded by GROWMATCH.